Phosphatidylethanolamine Biosynthesis PE(18:3(9Z,12Z,15Z)/24:1(15Z)) (SMP0087743, PW088762)

Organism: Rattus norvegicus
Category: Metabolite Pathway / Metabolic
Propagated by homology from PW016245

Description:
Phosphatidylethanolamines (PE) are a class of phospholipids that incorporate a phosphoric acid headgroup into a diacylglycerol backbone. They are the second most abundant phospholipid in eukaryotic cell membranes, and contrary to phosphatidylcholine, it is concentrated with phosphatidylserine in the cell membrane's inner leaflet. In the visualization, all enzymes that are dark green in colour are membrane-localized. The first pathway synthesizes phosphatidylethanolamine from ethanolamine via the Kennedy pathway. First, the cytosol-localized enzyme choline/ethanolamine kinase catalyzes the conversion of choline into phosphocholine. Second, choline-phosphate cytidylyltransferase, localized to the endoplasmic reticulum membrane, catalyzes the conversion of phosphocholine to CDP-choline. Last, choline/ethanolaminephosphotransferase catalyzes phosphatidylcholine biosynthesis from CDP-choline. It requires either magnesium or manganese ions as cofactors. Phosphatidylethanolamine is also synthesized from phosphatidylserine at the mitochondrial inner membrane by phosphatidylserine decarboxylase. Phosphatidylserine, itself, is synthesized using a base-exchange reaction with phosphatidylcholine. This reaction is catalyzed by phosphatidylserine synthase which is located in the endoplasmic reticulum membrane.

Reactions:
1. L-Serine + PC(18:3(9Z,12Z,15Z)/24:1(15Z)) => PS(18:3(9Z,12Z,15Z)/24:1(15Z)) + Choline; catalysed by Phosphatidylserine synthase 1 (Ptdss1); EC 2.7.8.-
2. Transport: PS(18:3(9Z,12Z,15Z)/24:1(15Z)) [Endoplasmic Reticulum Membrane] => PS(18:3(9Z,12Z,15Z)/24:1(15Z)) [Mitochondrial Inner Membrane]
3. PS(18:3(9Z,12Z,15Z)/24:1(15Z)) => PE(18:3(9Z,12Z,15Z)/24:1(15Z)) + Carbon dioxide; catalysed by Phosphatidylserine decarboxylase proenzyme, mitochondrial (Pisd)
4. Transport: PE(18:3(9Z,12Z,15Z)/24:1(15Z)) [Endoplasmic Reticulum Membrane] => PE(18:3(9Z,12Z,15Z)/24:1(15Z)) [Mitochondrial Inner Membrane]
5. Ethanolamine + Adenosine triphosphate => Adenosine diphosphate + Hydrogen Ion + O-Phosphoethanolamine; catalysed by Choline/ethanolamine kinase (Chka); EC 2.7.1.82
6. Cytidine triphosphate + O-Phosphoethanolamine => CDP-Ethanolamine + Pyrophosphate; catalysed by Ethanolamine-phosphate cytidylyltransferase (Pcyt2); EC 2.7.7.14
7. DG(18:3(9Z,12Z,15Z)/24:1(15Z)/0:0) + CDP-Ethanolamine => Cytidine monophosphate + PE(18:3(9Z,12Z,15Z)/24:1(15Z)); catalysed by Cholinephosphotransferase 1 (Chpt1)

Linked pathways:
Phosphatidylcholine Biosynthesis via PC(18:3(9Z,12Z,15Z)/24:1(15Z))

Proteins:
Phosphatidylserine decarboxylase proenzyme, mitochondrial (Pisd, D3ZAW2); Phosphatidylserine synthase 1 (Ptdss1, Q5PQL5); Ethanolamine-phosphate cytidylyltransferase (Pcyt2, O88637); Choline kinase alpha (Chka, Q01134); Cholinephosphotransferase 1 (Chpt1, Q66H21)

Metabolites:
Adenosine diphosphate; Adenosine triphosphate; CDP-Ethanolamine; Carbon dioxide; Choline; Cytidine monophosphate; Cytidine triphosphate; DG(18:3(9Z,12Z,15Z)/24:1(15Z)/0:0); Ethanolamine; Hydrogen Ion; L-Serine; O-Phosphoethanolamine; PC(18:3(9Z,12Z,15Z)/24:1(15Z)); PE(18:3(9Z,12Z,15Z)/24:1(15Z)); PS(18:3(9Z,12Z,15Z)/24:1(15Z)); Pyrophosphate

References:
PMID 15057822, PMID 15632090, PMID 22673903, PMID 15489334, PMID 6862014, PMID 2618245